AGORA2 Streptococcus agalactiae FSL S3 277: Transport, extracellular (part 1 of 3)
Organism: Streptococcus agalactiae FSL S3 277
477 reactions and 133 genes.

1. Transport of D-Glucuronate (in),1-hydroxy S-ibuprofen-glucuronide
   1-hydroxy S-ibuprofen-glucuronide [extracellular space] → 1-hydroxy S-ibuprofen-glucuronide [cytosol]
   Genes: 1154781.3.1899_58.peg

2. beta-glucuronidase reaction product export,1-hydroxy S-ibuprofen
   1-hydroxy S-ibuprofen [cytosol] → 1-hydroxy S-ibuprofen [extracellular space]

3. transport of D-Glucuronate 1-OH-midazolam-glucuronide
   1-OH-midazolam-glucuronide [extracellular space] → 1-OH-midazolam-glucuronide [cytosol]
   Genes: 1154781.3.1899_58.peg

4. beta-glucuronidase reaction product export 1-OH-midazolam
   1-OH-midazolam [cytosol] → 1-OH-midazolam [extracellular space]

5. 2-Demethylmenaquinone 8 uptake via ABC transporter
   2-Demethylmenaquinone 8 [extracellular space] + ATP [cytosol] + H2O [cytosol] → 2-Demethylmenaquinone 8 [cytosol] + ADP [cytosol] + H+ [cytosol] + phosphate [cytosol]

6. transport of D-Glucuronate 2-hydroxy-atorvastatin-acyl-glucuronide
   2-hydroxy-atorvastatin-acyl-glucuronide [extracellular space] → 2-hydroxy-atorvastatin-acyl-glucuronide [cytosol]
   Genes: 1154781.3.1899_58.peg

7. beta-glucuronidase reaction product export 2-hydroxy-atorvastatin-acid / ortho-hydroxy-atorvastatin acid
   2-hydroxy-atorvastatin-acid / ortho-hydroxy-atorvastatin acid [cytosol] → 2-hydroxy-atorvastatin-acid / ortho-hydroxy-atorvastatin acid [extracellular space]

8. transport of D-Glucuronate 2-hydroxy-atorvastatin-lactone-glucuronide
   2-hydroxy-atorvastatin-lactone-glucuronide [extracellular space] → 2-hydroxy-atorvastatin-lactone-glucuronide [cytosol]
   Genes: 1154781.3.1899_58.peg

9. beta-glucuronidase reaction product export 2-hydroxy-atorvastatin-lactone / ortho-hydroxy-atorvastatin lactone
   2-hydroxy-atorvastatin-lactone / ortho-hydroxy-atorvastatin lactone [cytosol] → 2-hydroxy-atorvastatin-lactone / ortho-hydroxy-atorvastatin lactone [extracellular space]

10. Transport of D-Glucuronate (in),2-hydroxy S-ibuprofen-glucuronide
   2-hydroxy S-ibuprofen-glucuronide [extracellular space] → 2-hydroxy S-ibuprofen-glucuronide [cytosol]
   Genes: 1154781.3.1899_58.peg

11. beta-glucuronidase reaction product export,2-hydroxy-S-ibuprofen
   2-hydroxy-S-ibuprofen [cytosol] → 2-hydroxy-S-ibuprofen [extracellular space]

12. transport of D-Glucuronate 2-Hydroxy Carbamazepine Glucuronide
   2-Hydroxy Carbamazepine Glucuronide [extracellular space] → 2-Hydroxy Carbamazepine Glucuronide [cytosol]
   Genes: 1154781.3.1899_58.peg

13. beta-glucuronidase reaction product export 2-Hydroxycarbamazepine
   2-Hydroxycarbamazepine [cytosol] → 2-Hydroxycarbamazepine [extracellular space]

14. transport of D-Glucuronate 2-Hydroxymetronidazole Glucuronide
   2-Hydroxymetronidazole Glucuronide [extracellular space] → 2-Hydroxymetronidazole Glucuronide [cytosol]
   Genes: 1154781.3.1899_58.peg

15. beta-glucuronidase reaction product export 2-Hydroxymetronidazole
   2-Hydroxymetronidazole [cytosol] → 2-Hydroxymetronidazole [extracellular space]

16. Transport of D-Glucuronate (in),3-hydroxy S-ibuprofen-glucuronide
   3-hydroxy S-ibuprofen-glucuronide [extracellular space] → 3-hydroxy S-ibuprofen-glucuronide [cytosol]
   Genes: 1154781.3.1899_58.peg

17. beta-glucuronidase reaction product export,3-hydroxy S-ibuprofen
   3-hydroxy S-ibuprofen [cytosol] → 3-hydroxy S-ibuprofen [extracellular space]

18. beta-glucuronidase reaction product export 3-methoxy-acetaminophen
   3-methoxy-acetaminophen [cytosol] → 3-methoxy-acetaminophen [extracellular space]

19. transport of D-Glucuronate 3-Hydroxy Carbamazepine Glucuronide
   3-Hydroxy Carbamazepine Glucuronide [extracellular space] → 3-Hydroxy Carbamazepine Glucuronide [cytosol]
   Genes: 1154781.3.1899_58.peg

20. beta-glucuronidase reaction product export 3-Hydroxycarbamazepine
   3-Hydroxycarbamazepine [cytosol] → 3-Hydroxycarbamazepine [extracellular space]

21. transport of D-Glucuronate 3-Hydroxydesloratadine Glucuronide
   3-Hydroxydesloratadine Glucuronide [extracellular space] → 3-Hydroxydesloratadine Glucuronide [cytosol]
   Genes: 1154781.3.1899_58.peg

22. beta-glucuronidase reaction product export 3-Hydroxydesloratadine
   3-Hydroxydesloratadine [cytosol] → 3-Hydroxydesloratadine [extracellular space]

23. transport of D-Glucuronate 3-Hydroxy N-Desethylamiodarone Glucuronide (3-Hydroxy_MDEA_Glc) (M15)
   3-Hydroxy N-Desethylamiodarone Glucuronide (3-Hydroxy_MDEA_Glc) (M15) [extracellular space] → 3-Hydroxy N-Desethylamiodarone Glucuronide (3-Hydroxy_MDEA_Glc) (M15) [cytosol]
   Genes: 1154781.3.1899_58.peg

24. beta-glucuronidase reaction product export 3-Hydroxy N-Desethylamiodarone (3-Hydroxy_MDEA) (M8)
   3-Hydroxy N-Desethylamiodarone (3-Hydroxy_MDEA) (M8) [cytosol] → 3-Hydroxy N-Desethylamiodarone (3-Hydroxy_MDEA) (M8) [extracellular space]

25. transport of D-Glucuronate 3-Hydroxymorphinan O-Glucuronide
   3-Hydroxymorphinan O-Glucuronide [extracellular space] → 3-Hydroxymorphinan O-Glucuronide [cytosol]
   Genes: 1154781.3.1899_58.peg

26. beta-glucuronidase reaction product export 3-Hydroxymorphinan
   3-Hydroxymorphinan [cytosol] → 3-Hydroxymorphinan [extracellular space]

27. transport of D-Glucuronate 4-Dehydroxytempol 1-O-Glucuronide
   4-Dehydroxytempol 1-O-Glucuronide [extracellular space] → 4-Dehydroxytempol 1-O-Glucuronide [cytosol]
   Genes: 1154781.3.1899_58.peg

28. beta-glucuronidase reaction product export 4-Dehydroxytempol
   4-Dehydroxytempol [cytosol] → 4-Dehydroxytempol [extracellular space]

29. transport of D-Glucuronate 4-OH-midazolam-glucuronide
   4-OH-midazolam-glucuronide [extracellular space] → 4-OH-midazolam-glucuronide [cytosol]
   Genes: 1154781.3.1899_58.peg

30. beta-glucuronidase reaction product export 4-OH-midazolam
   4-OH-midazolam [cytosol] → 4-OH-midazolam [extracellular space]

31. transport of D-Glucuronate 4-Hydroxydiclofenac Glucuronide
   4-Hydroxydiclofenac Glucuronide [extracellular space] → 4-Hydroxydiclofenac Glucuronide [cytosol]
   Genes: 1154781.3.1899_58.peg

32. beta-glucuronidase reaction product export 4-Hydroxydiclofenac
   4-Hydroxydiclofenac [cytosol] → 4-Hydroxydiclofenac [extracellular space]

33. transport of D-Glucuronate 4-Hydroxybenzyl Ketoprofen Glucuronide
   4-Hydroxybenzyl Ketoprofen Glucuronide [extracellular space] → 4-Hydroxybenzyl Ketoprofen Glucuronide [cytosol]
   Genes: 1154781.3.1899_58.peg

34. beta-glucuronidase reaction product export 4-Hydroxybenzyl Ketoprofen
   4-Hydroxybenzyl Ketoprofen [cytosol] → 4-Hydroxybenzyl Ketoprofen [extracellular space]

35. transport of D-Glucuronate 4-Hydroxy Levamisole Glucuronide
   4-Hydroxy Levamisole Glucuronide [extracellular space] → 4-Hydroxy Levamisole Glucuronide [cytosol]
   Genes: 1154781.3.1899_58.peg

36. beta-glucuronidase reaction product export 4-Hydroxy Levamisole (M1)
   4-Hydroxy Levamisole (M1) [cytosol] → 4-Hydroxy Levamisole (M1) [extracellular space]

37. transport of D-Glucuronate 4-Hydroxymethamphetamine Glucuronide
   4-Hydroxymethamphetamine Glucuronide [extracellular space] → 4-Hydroxymethamphetamine Glucuronide [cytosol]
   Genes: 1154781.3.1899_58.peg

38. beta-glucuronidase reaction product export 4-Hydroxymethamphetamine
   4-Hydroxymethamphetamine [cytosol] → 4-Hydroxymethamphetamine [extracellular space]

39. transport of D-Glucuronate 4-Hydroxypropranolol Glucuronide
   4-Hydroxypropranolol Glucuronide [extracellular space] → 4-Hydroxypropranolol Glucuronide [cytosol]
   Genes: 1154781.3.1899_58.peg

40. beta-glucuronidase reaction product export 4-Hydroxypropanolol
   4-Hydroxypropanolol [cytosol] → 4-Hydroxypropanolol [extracellular space]

41. transport of D-Glucuronate 4-Hydroxy Triazolam Glucuronide
   4-Hydroxy Triazolam Glucuronide [extracellular space] → 4-Hydroxy Triazolam Glucuronide [cytosol]
   Genes: 1154781.3.1899_58.peg

42. beta-glucuronidase reaction product export 4-Hydroxytriazolam
   4-Hydroxytriazolam [cytosol] → 4-Hydroxytriazolam [extracellular space]

43. transport of D-Glucuronate 4-Hydroxyvoriconazole Glucuronide
   4-Hydroxyvoriconazole Glucuronide [extracellular space] → 4-Hydroxyvoriconazole Glucuronide [cytosol]
   Genes: 1154781.3.1899_58.peg

44. beta-glucuronidase reaction product export 4-Hydroxyvoriconazole
   4-Hydroxyvoriconazole [cytosol] → 4-Hydroxyvoriconazole [extracellular space]

45. transport of D-Glucuronate 5-hydroxy-fluvastatin-glucuronide
   5-hydroxy-fluvastatin-glucuronide [extracellular space] → 5-hydroxy-fluvastatin-glucuronide [cytosol]
   Genes: 1154781.3.1899_58.peg

46. beta-glucuronidase reaction product export 5-hydroxy-fluvastatin
   5-hydroxy-fluvastatin [cytosol] → 5-hydroxy-fluvastatin [extracellular space]

47. transport of D-Glucuronate 5-Hydroxy-Sulfapyridine-O-Glucuronide
   5-Hydroxy-Sulfapyridine-O-Glucuronide [extracellular space] → 5-Hydroxy-Sulfapyridine-O-Glucuronide [cytosol]
   Genes: 1154781.3.1899_58.peg

48. beta-glucuronidase reaction product export 5-Hydroxy-Sulfapyridine
   5-Hydroxy-Sulfapyridine [cytosol] → 5-Hydroxy-Sulfapyridine [extracellular space]

49. transport of D-Glucuronate 6-beta-OH-gliclazide-glucuronide
   6-beta-OH-gliclazide-glucuronide [extracellular space] → 6-beta-OH-gliclazide-glucuronide [cytosol]
   Genes: 1154781.3.1899_58.peg

50. beta-glucuronidase reaction product export 6-beta-OH-gliclazide
   6-beta-OH-gliclazide [cytosol] → 6-beta-OH-gliclazide [extracellular space]

51. transport of D-Glucuronate 6-hydroxy-fluvastatin-glucuronide
   6-hydroxy-fluvastatin-glucuronide [extracellular space] → 6-hydroxy-fluvastatin-glucuronide [cytosol]
   Genes: 1154781.3.1899_58.peg

52. beta-glucuronidase reaction product export 6-hydroxy-fluvastatin
   6-hydroxy-fluvastatin [cytosol] → 6-hydroxy-fluvastatin [extracellular space]

53. Transport of D-Glucuronate (in),7-beta-OH-gliclazide-glucuronide
   7-beta-OH-gliclazide-glucuronide [extracellular space] → 7-beta-OH-gliclazide-glucuronide [cytosol]
   Genes: 1154781.3.1899_58.peg

54. beta-glucuronidase reaction product export,7-beta-OH-gliclazide
   7-beta-OH-gliclazide [cytosol] → 7-beta-OH-gliclazide [extracellular space]

55. transport of D-Glucuronate 7-hydroxy-Efavirenz Glucuronide
   7-hydroxy-Efavirenz Glucuronide [extracellular space] → 7-hydroxy-Efavirenz Glucuronide [cytosol]
   Genes: 1154781.3.1899_58.peg

56. beta-glucuronidase reaction product export 7-hydroxy-Efavirenz
   7-hydroxy-Efavirenz [cytosol] → 7-hydroxy-Efavirenz [extracellular space]

57. transport of D-Glucuronate 8 14-Dihydroxyefavirenz Glucuronide
   8,14-Dihydroxyefavirenz Glucuronide [extracellular space] → 8,14-Dihydroxyefavirenz Glucuronide [cytosol]
   Genes: 1154781.3.1899_58.peg

58. beta-glucuronidase reaction product export 8 14-Dihydroxyefavirenz
   8,14-Dihydroxyefavirenz [cytosol] → 8,14-Dihydroxyefavirenz [extracellular space]

59. transport of D-Glucuronate 8-hydroxy-Efavirenz Glucuronide
   8-hydroxy-Efavirenz Glucuronide [extracellular space] → 8-hydroxy-Efavirenz Glucuronide [cytosol]
   Genes: 1154781.3.1899_58.peg

60. beta-glucuronidase reaction product export 8-hydroxy-Efavirenz
   8-hydroxy-Efavirenz [cytosol] → 8-hydroxy-Efavirenz [extracellular space]

61. Acetaldehyde Reversible Transport
   Acetaldehyde [extracellular space] ⇌ Acetaldehyde [cytosol]
   MetaNetX MNXR95212

62. N-acetylglucosamine transport via proton symport irreversible
   N-acetyl-D-glucosamine [extracellular space] + H+ [extracellular space] → N-acetyl-D-glucosamine [cytosol] + H+ [cytosol]

63. N-Acetyl-D-glucosamine transport via PEP:Pyr PTS, EC 2.7.1.69
   N-acetyl-D-glucosamine [extracellular space] + Phosphoenolpyruvate [cytosol] → N-acetyl-D-glucosamine 6-phosphate(2-) [cytosol] + Pyruvate [cytosol]
   Genes: SAG0021_RS120080 and unknown genes
   MetaNetX MNXR81468

64. transport of D-Glucuronate Acetaminophen glucuronide
   Acetaminophen glucuronide [extracellular space] → Acetaminophen glucuronide [cytosol]
   Genes: 1154781.3.1899_58.peg

65. transport of D-Glucuronate Acetaminophen Glucuronide
   Acetaminophen Glucuronide [extracellular space] → Acetaminophen Glucuronide [cytosol]
   Genes: 1154781.3.1899_58.peg

66. beta-glucuronidase reaction product export Acetaminophen
   acetaminophen/ paracetamol [cytosol] → acetaminophen/ paracetamol [extracellular space]

67. N-acetylneuraminic acid uptake via ABC transporter
   N-acetylneuraminate [extracellular space] + ATP [cytosol] + H2O [cytosol] → N-acetylneuraminate [cytosol] + ADP [cytosol] + H+ [cytosol] + phosphate [cytosol]

68. R acetoin diffusion
   (R)-Acetoin [extracellular space] ⇌ (R)-Acetoin [cytosol]

69. transport of D-Glucuronate Acetyl 4-Aminobenzoylglycine Glucuronide
   Acetyl 4-Aminobenzoylglycine Glucuronide [extracellular space] → Acetyl 4-Aminobenzoylglycine Glucuronide [cytosol]
   Genes: 1154781.3.1899_58.peg

70. beta-glucuronidase reaction product export Acetyl 4-Aminobenzoylglycine
   Acetyl 4-Aminobenzoylglycine [cytosol] → Acetyl 4-Aminobenzoylglycine [extracellular space]

71. acetate transporter
   Acetate [extracellular space] ⇌ Acetate [cytosol]

72. Adenosylcobalamin transport via ABC system
   Adenosylcobalamin [extracellular space] + ATP [cytosol] + H2O [cytosol] → Adenosylcobalamin [cytosol] + ADP [cytosol] + H+ [cytosol] + phosphate [cytosol]
   Genes: 1154781.3.51_58.peg
   MetaNetX MNXR79875

73. L-alanyl-L-aspartate transport via ABC system
   L-alanyl-L-aspartate [extracellular space] + ATP [cytosol] + H2O [cytosol] → ADP [cytosol] + L-alanyl-L-aspartate [cytosol] + H+ [cytosol] + phosphate [cytosol]
   Genes: SAG0021_RS114875 or (SAG0021_RS114885 or SAG0021_RS120995) or (SAG0021_RS114880 or SAG0021_RS120990) or (SAG0021_RS116995 or SAG0021_RS114895)
   MetaNetX MNXR66728

74. L-alanyl-L-glutamine transport via ABC system
   L-alanyl-L-glutamine [extracellular space] + ATP [cytosol] + H2O [cytosol] → ADP [cytosol] + L-alanyl-L-glutamine [cytosol] + H+ [cytosol] + phosphate [cytosol]
   Genes: SAG0021_RS114875 or (SAG0021_RS120995 or SAG0021_RS114885) or (SAG0021_RS120990 or SAG0021_RS114880) or (SAG0021_RS116995 or SAG0021_RS114895)
   MetaNetX MNXR66733

75. L-alanyl-L-glutamate transport via ABC system
   L-alanyl-L-glutamate [extracellular space] + ATP [cytosol] + H2O [cytosol] → ADP [cytosol] + L-alanyl-L-glutamate [cytosol] + H+ [cytosol] + phosphate [cytosol]
   Genes: SAG0021_RS114875 or (SAG0021_RS114885 or SAG0021_RS120995) or (SAG0021_RS120990 or SAG0021_RS114880) or (SAG0021_RS114895 or SAG0021_RS116995)
   MetaNetX MNXR27782

76. L-alanylglycine transport via ABC system
   L-alanylglycine [extracellular space] + ATP [cytosol] + H2O [cytosol] → ADP [cytosol] + L-alanylglycine [cytosol] + H+ [cytosol] + phosphate [cytosol]
   Genes: SAG0021_RS114875 or (SAG0021_RS120995 or SAG0021_RS114885) or (SAG0021_RS120990 or SAG0021_RS114880) or (SAG0021_RS114895 or SAG0021_RS116995)
   MetaNetX MNXR66734

77. L-alanyl-L-histidine transport via ABC system
   L-alanyl-L-histidine [extracellular space] + ATP [cytosol] + H2O [cytosol] → ADP [cytosol] + L-alanyl-L-histidine [cytosol] + H+ [cytosol] + phosphate [cytosol]
   Genes: SAG0021_RS114875 or (SAG0021_RS120995 or SAG0021_RS114885) or (SAG0021_RS114880 or SAG0021_RS120990) or (SAG0021_RS114895 or SAG0021_RS116995)
   MetaNetX MNXR66735

78. L-alanyl-L-leucine transport via ABC system
   L-alanyl-L-leucine [extracellular space] + ATP [cytosol] + H2O [cytosol] → ADP [cytosol] + L-alanyl-L-leucine [cytosol] + H+ [cytosol] + phosphate [cytosol]
   Genes: SAG0021_RS114875 or (SAG0021_RS114885 or SAG0021_RS120995) or (SAG0021_RS120990 or SAG0021_RS114880) or (SAG0021_RS114895 or SAG0021_RS116995)
   MetaNetX MNXR66736

79. L-alanyl-L-threonine transport via ABC system
   L-alanyl-L-threonine [extracellular space] + ATP [cytosol] + H2O [cytosol] → ADP [cytosol] + L-alanyl-L-threonine [cytosol] + H+ [cytosol] + phosphate [cytosol]
   Genes: SAG0021_RS114875 or (SAG0021_RS114885 or SAG0021_RS120995) or (SAG0021_RS120990 or SAG0021_RS114880) or (SAG0021_RS114895 or SAG0021_RS116995)
   MetaNetX MNXR79909

80. L-Alanine Reversible Transport via Proton Symport
   L-alanine [extracellular space] + H+ [extracellular space] ⇌ L-alanine [cytosol] + H+ [cytosol]
   MetaNetX MNXR95704

81. transport of D-Glucuronate 4-Hydroxyalprazolam Glucuronide
   4-Hydroxyalprazolam Glucuronide [extracellular space] → 4-Hydroxyalprazolam Glucuronide [cytosol]
   Genes: 1154781.3.1899_58.peg

82. beta-glucuronidase reaction product export 4-Hydroxyalprazolam
   4-Hydroxyalprazolam [cytosol] → 4-Hydroxyalprazolam [extracellular space]

83. transport of D-Glucuronate Alpha-Hydroxyalprazolam Glucuronide
   Alpha-Hydroxyalprazolam Glucuronide [extracellular space] → Alpha-Hydroxyalprazolam Glucuronide [cytosol]
   Genes: 1154781.3.1899_58.peg

84. beta-glucuronidase reaction product export Alpha-Hydroxyalprazolam
   Alpha-Hydroxyalprazolam [cytosol] → Alpha-Hydroxyalprazolam [extracellular space]

85. transport of D-Glucuronate Desmethylalfentanil Glucuronide (AM14 Glucuronide)
   Desmethylalfentanil Glucuronide (AM14 Glucuronide) [extracellular space] → Desmethylalfentanil Glucuronide (AM14 Glucuronide) [cytosol]
   Genes: 1154781.3.1899_58.peg

86. beta-glucuronidase reaction product export Desmethylalfentanil (AM14)
   Desmethylalfentanil (AM14) [cytosol] → Desmethylalfentanil (AM14) [extracellular space]

87. beta-glucuronidase reaction product export AM1c (cyclosporine)
   AM1c (cyclosporine) [cytosol] → AM1c (cyclosporine) [extracellular space]

88. transport of D-Glucuronate AM1c-glucuronide (cyclosporine)
   AM1c-glucuronide (cyclosporine) [extracellular space] → AM1c-glucuronide (cyclosporine) [cytosol]
   Genes: 1154781.3.1899_58.peg

89. transport of D-Glucuronate N-(4-Hydroxyphenyl)Propanamide Glucuronide (AM5 Glucuronide)
   N-(4-Hydroxyphenyl)Propanamide Glucuronide (AM5 Glucuronide) [extracellular space] → N-(4-Hydroxyphenyl)Propanamide Glucuronide (AM5 Glucuronide) [cytosol]
   Genes: 1154781.3.1899_58.peg

90. beta-glucuronidase reaction product export N-(4-Hydroxyphenyl)Propanamide (AM5)
   N-(4-Hydroxyphenyl)Propanamide (AM5) [cytosol] → N-(4-Hydroxyphenyl)Propanamide (AM5) [extracellular space]

91. transport of D-Glucuronate Desmethylnoralfentanil Glucuronide (AM6 Glucuronide)
   Desmethylnoralfentanil Glucuronide (AM6 Glucuronide) [extracellular space] → Desmethylnoralfentanil Glucuronide (AM6 Glucuronide) [cytosol]
   Genes: 1154781.3.1899_58.peg

92. beta-glucuronidase reaction product export Desmethylnoralfentanil (AM6)
   Desmethylnoralfentanil (AM6) [cytosol] → Desmethylnoralfentanil (AM6) [extracellular space]

93. transport of D-Glucuronate Carboxylamiodarone Glucuronide (M19)
   Carboxylamiodarone Glucuronide (M19) [extracellular space] → Carboxylamiodarone Glucuronide (M19) [cytosol]
   Genes: 1154781.3.1899_58.peg

94. beta-glucuronidase reaction product export Carboxylamiodarone (M12)
   Carboxylamiodarone (M12) [cytosol] → Carboxylamiodarone (M12) [extracellular space]

95. transport of D-Glucuronate Amiodarone Glucuronide (M16)
   Amiodarone Glucuronide (M16) [extracellular space] → Amiodarone Glucuronide (M16) [cytosol]
   Genes: 1154781.3.1899_58.peg

96. beta-glucuronidase reaction product export Amiodarone
   Amiodarone [cytosol] → Amiodarone [extracellular space]

97. transport of D-Glucuronate Amantadine M6 Glucuronide
   Amantadine M6 Glucuronide [extracellular space] → Amantadine M6 Glucuronide [cytosol]
   Genes: 1154781.3.1899_58.peg

98. beta-glucuronidase reaction product export Oxidation Product Of M3 M6
   Oxidation Product Of M3 M6 [cytosol] → Oxidation Product Of M3 M6 [extracellular space]

99. transport of D-Glucuronate 4-Aminobenzoylglycine Glucuronide
   4-Aminobenzoylglycine Glucuronide [extracellular space] → 4-Aminobenzoylglycine Glucuronide [cytosol]
   Genes: 1154781.3.1899_58.peg

100. beta-glucuronidase reaction product export 4-Aminobenzoylglycine
   4-Aminobenzoylglycine [cytosol] → 4-Aminobenzoylglycine [extracellular space]

101. arbutin transport via PEP:Pyr PTS
   Arbutin [extracellular space] + Phosphoenolpyruvate [cytosol] → Arbutin 6-phosphate [cytosol] + Pyruvate [cytosol]
   Genes: unknown gene and (SAG0021_RS119005 or SAG0021_RS114130) and SAG0021_RS120080 and (SAG0021_RS119005 or SAG0021_RS114130) and (SAG0021_RS114130 or SAG0021_RS119005)
   MetaNetX MNXR27756

102. L-arabinose transport via ABC system, EC 3.6.3.17
   L-arabinose [extracellular space] + ATP [cytosol] + H2O [cytosol] → ADP [cytosol] + L-arabinose [cytosol] + H+ [cytosol] + phosphate [cytosol]
   Genes: SAG0021_RS120280
   MetaNetX MNXR774

103. L-arginine transport via ABC system, EC 3.6.3.21
   L-arginine [extracellular space] + ATP [cytosol] + H2O [cytosol] → ADP [cytosol] + L-arginine [cytosol] + H+ [cytosol] + phosphate [cytosol]
   Genes: 1154781.3.1760_30.peg
   MetaNetX MNXR785

104. Y+Lat2 Utilized Transport
   L-arginine [extracellular space] + Ornithine [cytosol] ⇌ L-arginine [cytosol] + Ornithine [extracellular space]
   Genes: 1154781.3.1138.peg or 1154781.3.959.peg
   MetaNetX MNXR30738

105. L arginine transport in via proton symport
   L-arginine [extracellular space] + H+ [extracellular space] → L-arginine [cytosol] + H+ [cytosol]
   MetaNetX MNXR786

106. arsenobetaine transport in via ABC system
   Arsenobetaine [extracellular space] + ATP [cytosol] + H2O [cytosol] → ADP [cytosol] + Arsenobetaine [cytosol] + H+ [cytosol] + phosphate [cytosol]
   Genes: SAG0021_RS115890 and SAG0021_RS115885 and SAG0021_RS115885
   MetaNetX MNXR79898

107. L-asparagine reversible transport via proton symport
   L-asparagine [extracellular space] + H+ [extracellular space] ⇌ L-asparagine [cytosol] + H+ [cytosol]
   MetaNetX MNXR849

108. L-aspartate reversible transport via proton symport
   L-aspartate [extracellular space] + H+ [extracellular space] ⇌ L-aspartate [cytosol] + H+ [cytosol]
   MetaNetX MNXR873

109. beta-glucuronidase reaction product export atorvastatin-acid
   atorvastatin-acid [cytosol] → atorvastatin-acid [extracellular space]

110. transport of D-Glucuronate atorvastatin-acyl-glucuronide / G2
   atorvastatin-acyl-glucuronide / G2 [extracellular space] → atorvastatin-acyl-glucuronide / G2 [cytosol]
   Genes: 1154781.3.1899_58.peg

111. transport of D-Glucuronate atorvastatin-ether-glucuronide -G1
   atorvastatin-ether-glucuronide -G1 [extracellular space] → atorvastatin-ether-glucuronide -G1 [cytosol]
   Genes: 1154781.3.1899_58.peg

112. transport of D-Glucuronate atorvastatin-lactone-ether-glucuronide / G3
   atorvastatin-lactone-ether-glucuronide / G3 [extracellular space] → atorvastatin-lactone-ether-glucuronide / G3 [cytosol]
   Genes: 1154781.3.1899_58.peg

113. beta-glucuronidase reaction product export atorvastatin-lactone
   atorvastatin-lactone [cytosol] → atorvastatin-lactone [extracellular space]

114. transport of D-Glucuronate Bis-(P-Hydroxy-Phenyl)-Pyridyl-2-Methane Glucuronide
   Bis-(P-Hydroxy-Phenyl)-Pyridyl-2-Methane Glucuronide [extracellular space] → Bis-(P-Hydroxy-Phenyl)-Pyridyl-2-Methane Glucuronide [cytosol]
   Genes: 1154781.3.1899_58.peg

115. beta-glucuronidase reaction product export (Bis-(P-Hydroxyphenyl)-Pyridyl-2-Methane
   (Bis-(P-Hydroxyphenyl)-Pyridyl-2-Methane [cytosol] → (Bis-(P-Hydroxyphenyl)-Pyridyl-2-Methane [extracellular space]

116. beta-glucuronidase reaction product export BILR 355
   BILR 355 [cytosol] → BILR 355 [extracellular space]

117. transport of D-Glucuronate BILR M10
   BILR M10 [extracellular space] → BILR M10 [cytosol]
   Genes: 1154781.3.1899_58.peg

118. transport of D-Glucuronate BILR M12
   BILR M12 [extracellular space] → BILR M12 [cytosol]
   Genes: 1154781.3.1899_58.peg

119. beta-glucuronidase reaction product export BILR M14
   BILR M14 [cytosol] → BILR M14 [extracellular space]

120. transport of D-Glucuronate BILR M15
   BILR M15 [extracellular space] → BILR M15 [cytosol]
   Genes: 1154781.3.1899_58.peg

121. transport of D-Glucuronate BILR M16
   BILR M16 [extracellular space] → BILR M16 [cytosol]
   Genes: 1154781.3.1899_58.peg

122. beta-glucuronidase reaction product export BILR M7
   BILR M7 [cytosol] → BILR M7 [extracellular space]

123. transport of D-Glucuronate Bosentan Glucuronide
   Bosentan Glucuronide [extracellular space] → Bosentan Glucuronide [cytosol]
   Genes: 1154781.3.1899_58.peg

124. beta-glucuronidase reaction product export Bosentan
   Bosentan [cytosol] → Bosentan [extracellular space]

125. Biotin transport via ABC system
   ATP [cytosol] + Biotin [extracellular space] + H2O [cytosol] → ADP [cytosol] + Biotin [cytosol] + H+ [cytosol] + phosphate [cytosol]
   Genes: 1154781.3.2015_16.peg or 1154781.3.2016_16.peg
   MetaNetX MNXR27598

126. transport of D-Glucuronate Benzoic acid glucuronide
   Benzoic Acid Glucuronide [extracellular space] → Benzoic Acid Glucuronide [cytosol]
   Genes: 1154781.3.1899_58.peg

127. beta-glucuronidase reaction product export Benzoate
   benzoate [cytosol] → benzoate [extracellular space]

128. Transport of D-Glucuronate (in),S-carboxy ibuprofen glucuronide
   S-carboxy ibuprofen glucuronide [extracellular space] → S-carboxy ibuprofen glucuronide [cytosol]
   Genes: 1154781.3.1899_58.peg

129. beta-glucuronidase reaction product export,S-carboxy ibuprofen
   S-carboxy ibuprofen [cytosol] → S-carboxy ibuprofen [extracellular space]

130. Calcium transport via proton antiport, irreversible
   calcium(2+) [extracellular space] + H+ [cytosol] → calcium(2+) [cytosol] + H+ [extracellular space]
   MetaNetX MNXR1036

131. transport of D-Glucuronate Carbamazepine Glucuronide
   Carbamazepine Glucuronide [extracellular space] → Carbamazepine Glucuronide [cytosol]
   Genes: 1154781.3.1899_58.peg

132. beta-glucuronidase reaction product export Carbamazepine
   Carbamazepine [cytosol] → Carbamazepine [extracellular space]

133. transport of D-Glucuronate CD6168 Glucuronide
   CD6168 Glucuronide [extracellular space] → CD6168 Glucuronide [cytosol]
   Genes: 1154781.3.1899_58.peg

134. beta-glucuronidase reaction product export CD6168
   CD6168 [cytosol] → CD6168 [extracellular space]

135. cellobiose transport via PEPPyr PTS
   cellobiose [extracellular space] + Phosphoenolpyruvate [cytosol] → 6-Phospho-beta-D-glucosyl-(1,4)-D-glucose [cytosol] + Pyruvate [cytosol]
   Genes: (SAG0021_RS121410 and SAG0021_RS121420) or SAG0021_RS121415
   MetaNetX MNXR66727

136. L-cysteinylglycine transport via ABC system
   ATP [cytosol] + L-cysteinylglycine [extracellular space] + H2O [cytosol] → ADP [cytosol] + L-cysteinylglycine [cytosol] + H+ [cytosol] + phosphate [cytosol]
   Genes: SAG0021_RS114875 or (SAG0021_RS114885 or SAG0021_RS120995) or (SAG0021_RS114880 or SAG0021_RS120990) or (SAG0021_RS114895 or SAG0021_RS116995)
   MetaNetX MNXR1130

137. transport of D-Glucuronate Chloramphenicol 3-Glucuronide
   Chloramphenicol 3-Glucuronide [extracellular space] → Chloramphenicol 3-Glucuronide [cytosol]
   Genes: 1154781.3.1899_58.peg

138. choline transport via ABC system
   ATP [cytosol] + Choline [extracellular space] + H2O [cytosol] → ADP [cytosol] + Choline [cytosol] + H+ [cytosol] + phosphate [cytosol]
   Genes: SAG0021_RS116150 and SAG0021_RS116135 and SAG0021_RS116140 and SAG0021_RS116145
   MetaNetX MNXR1145

139. Choline ABC transport
   ATP [cytosol] + Choline sulfate [extracellular space] + H2O [cytosol] → ADP [cytosol] + Choline sulfate [cytosol] + H+ [cytosol] + phosphate [cytosol]
   Genes: SAG0021_RS116145 and SAG0021_RS116140 and SAG0021_RS116135 and SAG0021_RS116150
   MetaNetX MNXR1157

140. transport of D-Glucuronate Carboxycelecoxib Glucuronide
   Carboxycelecoxib Glucuronide [extracellular space] → Carboxycelecoxib Glucuronide [cytosol]
   Genes: 1154781.3.1899_58.peg

141. beta-glucuronidase reaction product export Carboxycelecoxib
   Carboxycelecoxib [cytosol] → Carboxycelecoxib [extracellular space]

142. transport of D-Glucuronate Celecoxib Glucuronide
   Celecoxib Glucuronide [extracellular space] → Celecoxib Glucuronide [cytosol]
   Genes: 1154781.3.1899_58.peg

143. beta-glucuronidase reaction product export Celecoxib
   Celecoxib [cytosol] → Celecoxib [extracellular space]

144. beta-glucuronidase reaction product export Clopidogrel Carboxylic Acid
   Clopidogrel Carboxylic Acid [cytosol] → Clopidogrel Carboxylic Acid [extracellular space]

145. transport of D-Glucuronate Clopidogrel Acyl-Beta-D-Glucuronide
   Clopidogrel Acyl-Beta-D-Glucuronide [extracellular space] → Clopidogrel Acyl-Beta-D-Glucuronide [cytosol]
   Genes: 1154781.3.1899_58.peg

146. CO2 Transporter via Diffusion
   CO2 [extracellular space] ⇌ CO2 [cytosol]
   MetaNetX MNXR96810

147. cobalt transport in/out via permease (no H+)
   Co2+ [cytosol] ⇌ Co2+ [extracellular space]
   Genes: SAG0021_RS113435 or SAG0021_RS122505 or SAG0021_RS117630
   MetaNetX MNXR82021

148. L-carnitine transport via ABC system
   ATP [cytosol] + L-Carnitine [extracellular space] + H2O [cytosol] → ADP [cytosol] + L-Carnitine [cytosol] + H+ [cytosol] + phosphate [cytosol]
   Genes: SAG0021_RS116140 and SAG0021_RS116145 and SAG0021_RS116150 and SAG0021_RS116135
   MetaNetX MNXR93923

149. beta-glucuronidase reaction product export cerivastatin-M1
   cerivastatin-M1 [cytosol] → cerivastatin-M1 [extracellular space]

150. beta-glucuronidase reaction product export cerivastatin-M23
   cerivastatin-M23 [cytosol] → cerivastatin-M23 [extracellular space]

151. Crotono-betaine ABC transport
   ATP [cytosol] + crotonobetaine [extracellular space] + H2O [cytosol] → ADP [cytosol] + crotonobetaine [cytosol] + H+ [cytosol] + phosphate [cytosol]
   Genes: SAG0021_RS115885 and SAG0021_RS115890 and SAG0021_RS115885
   MetaNetX MNXR1315

152. transport of D-Glucuronate cerivastatin-M1-glucuronide
   cerivastatin-M1-glucuronide [extracellular space] → cerivastatin-M1-glucuronide [cytosol]
   Genes: 1154781.3.1899_58.peg

153. transport of D-Glucuronate cerivastatin-M23-glucuronide
   cerivastatin-M23-glucuronide [extracellular space] → cerivastatin-M23-glucuronide [cytosol]
   Genes: 1154781.3.1899_58.peg

154. L-cysteine transport via ABC system, EC 3.6.3.21
   ATP [cytosol] + L-cysteine [extracellular space] + H2O [cytosol] → ADP [cytosol] + L-cysteine [cytosol] + H+ [cytosol] + phosphate [cytosol]
   Genes: 1154781.3.2188_19.peg or 1154781.3.933_19.peg or 1154781.3.934_20.peg
   MetaNetX MNXR1366

155. transport of D-Glucuronate Deaminated Amiodarone Glucuronide (M14)
   Deaminated Amiodarone Glucuronide (M14) [extracellular space] → Deaminated Amiodarone Glucuronide (M14) [cytosol]
   Genes: 1154781.3.1899_58.peg

156. beta-glucuronidase reaction product export Deaminated Amiodarone (M5)
   Deaminated Amiodarone (M5) [cytosol] → Deaminated Amiodarone (M5) [extracellular space]

157. diacetyl transport out via proton antiport
   Diacetyl [cytosol] + H+ [extracellular space] → Diacetyl [extracellular space] + H+ [cytosol]

158. M-diaminopimelic acid ABC transport
   meso-2,6-Diaminoheptanedioate [extracellular space] + ATP [cytosol] + H2O [cytosol] → meso-2,6-Diaminoheptanedioate [cytosol] + ADP [cytosol] + H+ [cytosol] + phosphate [cytosol]
   MetaNetX MNXR1433

159. transport of D-Glucuronate Diclofenac Acyl Glucuronide
   Diclofenac Acyl Glucuronide [extracellular space] → Diclofenac Acyl Glucuronide [cytosol]
   Genes: 1154781.3.1899_58.peg

160. beta-glucuronidase reaction product export Diclofenac
   Diclofenac [cytosol] → Diclofenac [extracellular space]

161. transport of D-Glucuronate Di-N-Desethylamiodarone Glucuronide Conjugate (DDEA_Glc)
   Di-N-Desethylamiodarone Glucuronide Conjugate (DDEA_Glc) [extracellular space] → Di-N-Desethylamiodarone Glucuronide Conjugate (DDEA_Glc) [cytosol]
   Genes: 1154781.3.1899_58.peg

162. beta-glucuronidase reaction product export Di-N-Desethylamiodarone (DDEA)
   Di-N-Desethylamiodarone (DDEA) [cytosol] → Di-N-Desethylamiodarone (DDEA) [extracellular space]